iETEC_1333 (pascalaldo/bigg_models_data): Cofactor and Prosthetic Group Biosynthesis (part 1 of 2)
Organism: an organism or community that the file does not name
227 reactions and 178 genes.
The model file names no subsystems; reactions are grouped by the subsystem or pathway that their identifiers have in BiGG, VMH, KEGG or MetaCyc, so a group may be only a fragment of its pathway.

1. acyl-carrier protein synthase, EC 2.7.8.7
   apoprotein + Coenzyme A → acyl carrier protein + H+ + Adenosine 3',5'-bisphosphate  (cytosol)
   Genes: ETEC_3721 or ETEC_2776

2. 4-amino-4-deoxychorismate synthase, EC 2.6.1.85
   chorismate + L-Glutamine → 4-amino-4-deoxychorismate + L-Glutamate  (cytosol)
   Genes: ETEC_3611 and ETEC_1844

3. 4-aminobenzoate synthase, EC 4.1.3.38
   4-amino-4-deoxychorismate → 4-Aminobenzoate + H+ + Pyruvate  (cytosol)
   Genes: ETEC_1161

4. dihydropteroate synthase, EC 2.5.1.15
   4-Aminobenzoate + 6-hydroxymethyl-dihydropterin pyrophosphate → Dihydropteroate + Diphosphate  (cytosol)
   Genes: ETEC_3442

5. dihydrofolate synthase, EC 6.3.2.12, 6.3.2.17
   ATP + Dihydropteroate + L-Glutamate → ADP + 7,8-Dihydrofolate + H+ + Phosphate  (cytosol)
   Genes: ETEC_2451

6. dihydrofolate reductase, EC 1.5.1.3
   7,8-Dihydrofolate + H+ + Nicotinamide adenine dinucleotide phosphate - reduced ⇌ Nicotinamide adenine dinucleotide phosphate + 5,6,7,8-Tetrahydrofolate  (cytosol)
   Genes: ETEC_1640 or ETEC_0048

7. 1-deoxy-D-xylulose 5-phosphate synthase, EC 2.2.1.7
   Glyceraldehyde 3-phosphate + H+ + Pyruvate → CO2 + 1-deoxy-D-xylulose 5-phosphate  (cytosol)
   Genes: ETEC_0473

8. 1-deoxy-D-xylulose reductoisomerase, EC 1.1.1.267
   1-deoxy-D-xylulose 5-phosphate + H+ + Nicotinamide adenine dinucleotide phosphate - reduced → 2-C-methyl-D-erythritol 4-phosphate + Nicotinamide adenine dinucleotide phosphate  (cytosol)
   Genes: ETEC_0168

9. 2-C-methyl-D-erythritol 4-phosphate cytidylyltransferase, EC 2.7.7.60
   2-C-methyl-D-erythritol 4-phosphate + CTP + H+ → 4-(cytidine 5'-diphospho)-2-C-methyl-D-erythritol + Diphosphate  (cytosol)
   Genes: ETEC_2938

10. 4-(cytidine 5'-diphospho)-2-C-methyl-D-erythritol kinase, EC 2.7.1.148
   4-(cytidine 5'-diphospho)-2-C-methyl-D-erythritol + ATP → 2-phospho-4-(cytidine 5'-diphospho)-2-C-methyl-D-erythritol + ADP + H+  (cytosol)
   Genes: ETEC_1312

11. 2-C-methyl-D-erythritol 2,4-cyclodiphosphate synthase, EC 4.6.1.12
   2-phospho-4-(cytidine 5'-diphospho)-2-C-methyl-D-erythritol → 2-C-methyl-D-erythritol 2,4-cyclodiphosphate + CMP  (cytosol)
   Genes: ETEC_2937

12. 2C-methyl-D-erythritol 2,4 cyclodiphosphate dehydratase
   2-C-methyl-D-erythritol 2,4-cyclodiphosphate + 2 Flavodoxin reduced + H+ → 2 flavodoxin semi oxidized + 1-hydroxy-2-methyl-2-(E)-butenyl 4-diphosphate + H2O  (cytosol)
   Genes: (ETEC_3088 and ETEC_2672) or (ETEC_0701 and ETEC_2672)

13. 1-hydroxy-2-methyl-2-(E)-butenyl 4-diphosphate reductase (dmpp), EC 1.17.1.2
   1-hydroxy-2-methyl-2-(E)-butenyl 4-diphosphate + H+ + Nicotinamide adenine dinucleotide - reduced → Dimethylallyl diphosphate + H2O + Nicotinamide adenine dinucleotide  (cytosol)
   Genes: ETEC_0029

14. dimethylallyltranstransferase, EC 2.5.1.1
   Dimethylallyl diphosphate + Isopentenyl diphosphate → Geranyl diphosphate + Diphosphate  (cytosol)
   Genes: ETEC_0474

15. geranyltranstransferase, EC 2.5.1.10
   Geranyl diphosphate + Isopentenyl diphosphate → Farnesyl diphosphate + Diphosphate  (cytosol)
   Genes: ETEC_0474

16. Heme O synthase, EC 2.5.1.-
   Farnesyl diphosphate + H2O + Protoheme → Heme O + Diphosphate  (cytosol)
   Genes: ETEC_0481

17. Octaprenyl pyrophosphate synthase, EC 2.5.1.90
   Farnesyl diphosphate + 5 Isopentenyl diphosphate → all-trans-Octaprenyl diphosphate + 5 Diphosphate  (cytosol)
   Genes: ETEC_3452

18. 1,4-dihydroxy-2-naphthoate octaprenyltransferase, EC 2.5.1.74
   1,4-Dihydroxy-2-naphthoate + H+ + all-trans-Octaprenyl diphosphate → 2-Demethylmenaquinol 8 + CO2 + Diphosphate  (cytosol)
   Genes: ETEC_4199

19. S-adenosylmethione:2-demthylmenaquinole methyltransferase (menaquinone 8), EC 2.1.1.163
   2-Demethylmenaquinol 8 + S-Adenosyl-L-methionine → S-Adenosyl-L-homocysteine + H+ + Menaquinol 8  (cytosol)
   Genes: ETEC_4110

20. Hydroxybenzoate octaprenyltransferase, EC 2.5.1.39
   4-Hydroxybenzoate + all-trans-Octaprenyl diphosphate → 3-Octaprenyl-4-hydroxybenzoate + Diphosphate  (cytosol)
   Genes: ETEC_4295

21. Octaprenyl-hydroxybenzoate decarboxylase, EC 4.1.1.98
   3-Octaprenyl-4-hydroxybenzoate + H+ → 2-Octaprenylphenol + CO2  (cytosol)
   Genes: ETEC_4118 and ETEC_2447

22. 2-Octaprenylphenol hydroxylase
   2-Octaprenylphenol + 0.5 O2 → 2-Octaprenyl-6-hydroxyphenol  (cytosol)
   Genes: ETEC_4112

23. 2-octaprenyl-6-hydroxyphenol methylase, EC 2.1.1.222
   2-Octaprenyl-6-hydroxyphenol + S-Adenosyl-L-methionine → 2-Octaprenyl-6-methoxyphenol + S-Adenosyl-L-homocysteine + H+  (cytosol)
   Genes: ETEC_2365

24. 2-octaprenyl-6-methoxyphenol hydroxylase
   2-Octaprenyl-6-methoxyphenol + 0.5 O2 → 2-Octaprenyl-6-methoxy-1,4-benzoquinol  (cytosol)
   Genes: ETEC_3100

25. 2-Octaprenyl-6-methoxy-benzoquinol methylase, EC 2.1.1.201
   2-Octaprenyl-6-methoxy-1,4-benzoquinol + S-Adenosyl-L-methionine → 2-Octaprenyl-3-methyl-6-methoxy- 1,4-benzoquinol + S-Adenosyl-L-homocysteine + H+  (cytosol)
   Genes: ETEC_4110

26. 2-Octaprenyl-3-methyl-6-methoxy-1,4-benzoquinol hydroxylase
   2-Octaprenyl-3-methyl-6-methoxy- 1,4-benzoquinol + 0.5 O2 → 2-Octaprenyl-3-methyl-5-hydroxy-6-methoxy-1,4-benzoquinol  (cytosol)
   Genes: ETEC_0690

27. 3-Dimethylubiquinonol 3-methyltransferase, EC 2.1.1.64
   2-Octaprenyl-3-methyl-5-hydroxy-6-methoxy-1,4-benzoquinol + S-Adenosyl-L-methionine → S-Adenosyl-L-homocysteine + H+ + Ubiquinol-8  (cytosol)
   Genes: ETEC_2365

28. 2-Octaprenyl-3-methyl-6-methoxy-1,4-benzoquinol hydroxylase (anaerobic)
   2-Octaprenyl-3-methyl-6-methoxy- 1,4-benzoquinol + 2 ATP + 3 H2O + Nicotinamide adenine dinucleotide → 2-Octaprenyl-3-methyl-5-hydroxy-6-methoxy-1,4-benzoquinol + 2 ADP + 3 H+ + Nicotinamide adenine dinucleotide - reduced + 2 Phosphate  (cytosol)

29. 2-octaprenyl-6-methoxyphenol hydroxylase (anaerobic)
   2-Octaprenyl-6-methoxyphenol + 2 ATP + 3 H2O + Nicotinamide adenine dinucleotide → 2-Octaprenyl-6-methoxy-1,4-benzoquinol + 2 ADP + 3 H+ + Nicotinamide adenine dinucleotide - reduced + 2 Phosphate  (cytosol)

30. 2-Octaprenylphenol hydroxylase (anaerobic)
   2-Octaprenylphenol + 2 ATP + 3 H2O + Nicotinamide adenine dinucleotide → 2-Octaprenyl-6-hydroxyphenol + 2 ADP + 3 H+ + Nicotinamide adenine dinucleotide - reduced + 2 Phosphate  (cytosol)

31. Undecaprenyl diphosphate synthase, EC 2.5.1, 2.5.1.31, 2.5.1.
   Farnesyl diphosphate + 8 Isopentenyl diphosphate → 8 Diphosphate + Undecaprenyl diphosphate  (cytosol)
   Genes: ETEC_0169

32. isopentenyl-diphosphate D-isomerase, EC 5.3.3.2
   Isopentenyl diphosphate ⇌ Dimethylallyl diphosphate  (cytosol)
   Genes: ETEC_3082

33. 1-hydroxy-2-methyl-2-(E)-butenyl 4-diphosphate reductase (ipdp), EC 1.17.1.2
   1-hydroxy-2-methyl-2-(E)-butenyl 4-diphosphate + H+ + Nicotinamide adenine dinucleotide - reduced → H2O + Isopentenyl diphosphate + Nicotinamide adenine dinucleotide  (cytosol)
   Genes: ETEC_0029

34. 2C methyl D erythritol 2 4 cyclodiphosphate dehydratase
   2-C-methyl-D-erythritol 2,4-cyclodiphosphate + Nicotinamide adenine dinucleotide - reduced → 1-hydroxy-2-methyl-2-(E)-butenyl 4-diphosphate + H2O + Nicotinamide adenine dinucleotide  (cytosol)
   Genes: ETEC_2672

35. Pyridoxine 5'-phosphate synthase
   1-deoxy-D-xylulose 5-phosphate + Nicotinamide adenine dinucleotide + O-Phospho-4-hydroxy-L-threonine → CO2 + 2 H2O + H+ + Nicotinamide adenine dinucleotide - reduced + Pyridoxine 5'-phosphate + Phosphate  (cytosol)
   Genes: ETEC_0052 and ETEC_2777

36. pyridoxine 5'-phosphate oxidase (anaerboic
   Nicotinamide adenine dinucleotide + Pyridoxine 5'-phosphate → H+ + Nicotinamide adenine dinucleotide - reduced + Pyridoxal 5'-phosphate  (cytosol)

37. D-alanine transaminase
   D-Alanine + Pyridoxal 5'-phosphate → Pyridoxamine 5'-phosphate + Pyruvate  (cytosol)
   Genes: ETEC_2708 or ETEC_0937

38. hypothetical enyme, EC 3.1.3.74
   H2O + Pyridoxamine 5'-phosphate → Phosphate + Pyridoxamine  (cytosol)

39. pyridoxamine kinase, EC 2.7.1.35
   ATP + Pyridoxamine → ADP + H+ + Pyridoxamine 5'-phosphate  (cytosol)
   Genes: ETEC_2531

40. pyridoxamine 5'-phosphate oxidase, EC 1.4.3.5
   H2O + O2 + Pyridoxamine 5'-phosphate → Hydrogen peroxide + Ammonium + Pyridoxal 5'-phosphate  (cytosol)
   Genes: ETEC_1673

41. alanine transaminase
   L-Alanine + Pyridoxal 5'-phosphate → Pyridoxamine 5'-phosphate + Pyruvate  (cytosol)
   Genes: ETEC_0937 or ETEC_2708

42. Pyridoxal 5-phosphate phosphatase, EC 3.1.3.74
   H2O + Pyridoxal 5'-phosphate → Phosphate + Pyridoxal  (cytosol)
   Genes: ETEC_0499 or ETEC_4103 or ETEC_0770

43. pyridoxal kinase, EC 2.7.1.35
   ATP + Pyridoxal → ADP + H+ + Pyridoxal 5'-phosphate  (cytosol)
   Genes: ETEC_1671 or ETEC_2531

44. pyridoxine 5'-phosphate oxidase, EC 1.4.3.5
   O2 + Pyridoxine 5'-phosphate → Hydrogen peroxide + Pyridoxal 5'-phosphate  (cytosol)
   Genes: ETEC_1673

45. Pyridoxine 5-phosphate phosphatase, EC 3.1.3.74
   H2O + Pyridoxine 5'-phosphate → Phosphate + Pyridoxine  (cytosol)
   Genes: ETEC_0770

46. pyridoxine kinase, EC 2.7.1.35
   ATP + Pyridoxine → ADP + H+ + Pyridoxine 5'-phosphate  (cytosol)
   Genes: ETEC_2531

47. thiazole phosphate synthesis
   ATP + dehydroglycine + 1-deoxy-D-xylulose 5-phosphate + H+ + IscS with bound sulfur + Nicotinamide adenine dinucleotide phosphate - reduced → 4-Methyl-5-(2-phosphoethyl)-thiazole + AMP + CO2 + 2 H2O + IscS sulfur acceptor protein + Nicotinamide adenine dinucleotide phosphate + Diphosphate  (cytosol)
   Genes: ETEC_2687 and ETEC_4252 and ETEC_4249 and ETEC_0476 and ETEC_4251

48. thiamine-phosphate diphosphorylase, EC 2.5.1.3
   2-Methyl-4-amino-5-hydroxymethylpyrimidine diphosphate + 4-Methyl-5-(2-phosphoethyl)-thiazole + H+ → Diphosphate + Thiamin monophosphate  (cytosol)
   Genes: ETEC_4253

49. thiamine-phosphate kinase, EC 2.7.4.16
   ATP + Thiamin monophosphate → ADP + Thiamine diphosphate  (cytosol)
   Genes: ETEC_0470

50. thiamin pyrophosphatase, EC 3.6.1, 3.6.1.-, 3.6.1.15
   H2O + Thiamine diphosphate → H+ + Phosphate + Thiamin monophosphate  (cytosol)
   Genes: ETEC_1258

51. ThDP adenylyl transferase, EC 2.7.7
   ADP + H+ + Thiamine diphosphate → adenosine thiamine triphosphate + Phosphate  (cytosol)

52. ISC Cysteine desulfuration
   L-Cysteine + IscS sulfur acceptor protein → L-Alanine + IscS with bound sulfur  (cytosol)
   Genes: ETEC_2687

53. 8-amino-7-oxononanoate synthase, EC 2.3.1.47
   L-Alanine + Pimeloyl-[acyl-carrier protein] → 8-Amino-7-oxononanoate + acyl carrier protein + CO2  (cytosol)
   Genes: ETEC_0841

54. adenosylmethionine-8-amino-7-oxononanoate transaminase, EC 2.6.1.62
   8-Amino-7-oxononanoate + S-Adenosyl-L-methionine ⇌ S-Adenosyl-4-methylthio-2-oxobutanoate + 7,8-Diaminononanoate  (cytosol)
   Genes: ETEC_0839

55. dethiobiotin synthase, EC 6.3.3.3
   ATP + CO2 + 7,8-Diaminononanoate → ADP + Dethiobiotin + 3 H+ + Phosphate  (cytosol)
   Genes: ETEC_0843

56. Biotin synthase
   [2Fe-2S] iron-sulfur cluster + S-Adenosyl-L-methionine + Dethiobiotin → [2Fe-1S] desulfurated iron-sulfur cluster + Biotin + 5'-Deoxyadenosine + H+ + L-Methionine  (cytosol)
   Genes: ETEC_0840

57. ISC [2Fe-2S] regeneration
   [2Fe-1S] desulfurated iron-sulfur cluster + IscS with bound sulfur + IscU scaffold protein → 4 H+ + IscS sulfur acceptor protein + IscU with bound [2Fe-2S] cluster  (cytosol)
   Genes: ETEC_2687 and ETEC_2686

58. ISC [2Fe-2S] Synthesis II
   Flavin adenine dinucleotide reduced + 2 Fe2+ + 2 IscS with bound sulfur + IscU with bound [2Fe-2S] cluster → Flavin adenine dinucleotide oxidized + 6 H+ + 2 IscS sulfur acceptor protein + IscU with two bound [2Fe-2S] clusters  (cytosol)
   Genes: ETEC_4086 and ETEC_2687 and ETEC_2686

59. ISC [4Fe-4S] Reduction
   Flavin adenine dinucleotide reduced + 2 H+ + IscU with two bound [2Fe-2S] clusters → Flavin adenine dinucleotide oxidized + IscU with bound [4Fe-4S] cluster  (cytosol)
   Genes: ETEC_2686

60. ISC [4Fe-4S] Transfer
   4 H+ + IscU with bound [4Fe-4S] cluster → [4Fe-4S] iron-sulfur cluster + IscU scaffold protein  (cytosol)
   Genes: ETEC_2685 and ETEC_2686

61. iron-sulfur cluster damage (peroxide, spontaneous)
   2 [4Fe-4S] iron-sulfur cluster + Hydrogen peroxide + 2 H+ → 2 [3Fe-4S] damaged iron-sulfur cluster + 2 Fe3+ + 2 H2O  (cytosol)
   Genes: none (spontaneous)

62. iron-sulfur cluster repair
   [3Fe-4S] damaged iron-sulfur cluster + Fe2+ → [4Fe-4S] iron-sulfur cluster  (cytosol)
   Genes: ETEC_4562

63. iron-sulfur cluster damage (nitrous oxide, spontaneous)
   2 [4Fe-4S] iron-sulfur cluster + 2 H+ + 2 Nitric oxide → 2 [3Fe-4S] damaged iron-sulfur cluster + 2 Fe3+ + H2O + Nitrous oxide  (cytosol)
   Genes: none (spontaneous)

64. Fe(III) reduction
   Flavin adenine dinucleotide reduced + 2 Fe3+ → Flavin adenine dinucleotide oxidized + 2 Fe2+ + 2 H+  (cytosol)
   Genes: ETEC_4119

65. Ferrochelatase, EC 4.99.1.1
   Fe2+ + Protoporphyrin → 2 H+ + Protoheme  (cytosol)
   Genes: ETEC_0527

66. ISC [2Fe-2S] Synthesis
   Flavin adenine dinucleotide reduced + 2 Fe2+ + 2 IscS with bound sulfur + IscU scaffold protein → Flavin adenine dinucleotide oxidized + 6 H+ + 2 IscS sulfur acceptor protein + IscU with bound [2Fe-2S] cluster  (cytosol)
   Genes: ETEC_4086 and ETEC_2687 and ETEC_2686

67. ISC [2Fe-2S] Transfer
   4 H+ + IscU with bound [2Fe-2S] cluster → [2Fe-2S] iron-sulfur cluster + IscU scaffold protein  (cytosol)
   Genes: ETEC_2685 and ETEC_2686

68. SUF [2Fe-2S] Synthesis
   ATP + Flavin adenine dinucleotide reduced + 2 Fe2+ + H2O + SufBCD scaffold complex + 2 SufSE with bound sulfur → ADP + Flavin adenine dinucleotide oxidized + 7 H+ + Phosphate + SufBCD with bound [2Fe-2S] cluster + 2 SufSE sulfur acceptor complex  (cytosol)
   Genes: ETEC_4086 and ETEC_1716 and ETEC_1715 and ETEC_1714 and ETEC_1712 and ETEC_1713

69. SUF [2Fe-2S] Synthesis II
   ATP + Flavin adenine dinucleotide reduced + 2 Fe2+ + H2O + SufBCD with bound [2Fe-2S] cluster + 2 SufSE with bound sulfur → ADP + Flavin adenine dinucleotide oxidized + 7 H+ + Phosphate + SufBCD with two bound [2Fe-2S] clusters + 2 SufSE sulfur acceptor complex  (cytosol)
   Genes: ETEC_4086 and ETEC_1716 and ETEC_1715 and ETEC_1714 and ETEC_1712 and ETEC_1713

70. SUF [4Fe-4S] Reduction
   Flavin adenine dinucleotide reduced + 2 H+ + SufBCD with two bound [2Fe-2S] clusters → Flavin adenine dinucleotide oxidized + SufBCD with bound [4Fe-4S] cluster  (cytosol)
   Genes: ETEC_1716 and ETEC_1715 and ETEC_1714

71. SUF [4Fe-4S] Transfer
   4 H+ + SufBCD with bound [4Fe-4S] cluster → [4Fe-4S] iron-sulfur cluster + SufBCD scaffold complex  (cytosol)
   Genes: ETEC_1717 and ETEC_1716 and ETEC_1715 and ETEC_1714

72. Lipoate synthase
   [4Fe-4S] iron-sulfur cluster + 2 S-Adenosyl-L-methionine + H+ + Nicotinamide adenine dinucleotide + octanoate (protein bound) → [2Fe-2S] iron-sulfur cluster + 2 5'-Deoxyadenosine + 2 Fe2+ + lipoate (protein bound) + 2 L-Methionine + Nicotinamide adenine dinucleotide - reduced  (cytosol)
   Genes: ETEC_0656

73. 5'-deoxyadenosine nuclosidase
   5'-Deoxyadenosine + H2O → 5'-deoxyribose + Adenine  (cytosol)
   Genes: ETEC_0155

74. sirohydrochlorin ferrochelatase, EC 4.99.1.4
   Fe2+ + sirohydrochlorin → 3 H+ + Siroheme  (cytosol)
   Genes: ETEC_3619

75. SUF [2Fe-2S] regeneration
   [2Fe-1S] desulfurated iron-sulfur cluster + ATP + H2O + SufBCD scaffold complex + SufSE with bound sulfur → ADP + 5 H+ + Phosphate + SufBCD with bound [2Fe-2S] cluster + SufSE sulfur acceptor complex  (cytosol)
   Genes: ETEC_1716 and ETEC_1715 and ETEC_1714 and ETEC_1712 and ETEC_1713

76. SUF [2Fe-2S] Transfer
   4 H+ + SufBCD with bound [2Fe-2S] cluster → [2Fe-2S] iron-sulfur cluster + SufBCD scaffold complex  (cytosol)
   Genes: ETEC_1717 and ETEC_1716 and ETEC_1715 and ETEC_1714

77. SUF Cysteine desulfuration
   L-Cysteine + SufSE sulfur acceptor complex → L-Alanine + SufSE with bound sulfur  (cytosol)
   Genes: ETEC_1712 and ETEC_1713

78. MoaD sulfuration (nadh, assumed)
   IscS with bound sulfur + MoaD Protein with bound AMP + Nicotinamide adenine dinucleotide - reduced → AMP + IscS sulfur acceptor protein + MoaD Protein with thiocarboxylate + Nicotinamide adenine dinucleotide  (cytosol)
   Genes: ETEC_2687 and ETEC_0849

79. molybdopterin synthase
   cyclic pyranopterin monophosphate + Cu2+ + 2 MoaD Protein with thiocarboxylate → 5 H+ + 2 MoaD Protein with carboxylate + molybdopterin  (cytosol)
   Genes: ETEC_0849 and ETEC_0850

80. molybdopterin synthase sulfurylase
   ATP + H+ + MoaD Protein with carboxylate → MoaD Protein with bound AMP + Diphosphate  (cytosol)
   Genes: ETEC_0893

81. molybdopterin adenylyltransferase, EC 2.7.7.75
   ATP + H+ + molybdopterin → adenylated molybdopterin + Diphosphate  (cytosol)
   Genes: ETEC_0009

82. bis-molybdenum cofactor synthase
   molybdenum cofactor + adenylated molybdopterin → AMP + bis-molybdenum cofactor + Cu2+  (cytosol)
   Genes: ETEC_0894

83. bis-molybdopterin guanine dinucleotide synthase (single GDP)
   bis-molybdenum cofactor + GTP + H+ → bis-molybdopterin mono-guanine dinucleotide + Diphosphate  (cytosol)
   Genes: ETEC_4127 or (ETEC_4127 and ETEC_4126)

84. bis-molybdopterin guanine dinucleotide synthase
   bis-molybdopterin mono-guanine dinucleotide + GTP + H+ → bis-molybdopterin guanine dinucleotide + Diphosphate  (cytosol)
   Genes: ETEC_4127 or (ETEC_4127 and ETEC_4126)

85. tungsten bispterin cofactor synthase
   adenylated molybdopterin + tungsten binding cofactor → AMP + tungsten bispterin cofactor + Cu2+  (cytosol)
   Genes: ETEC_0894

86. tungsten bispterin guanine dinucleotide synthase (single GDP)
   tungsten bispterin cofactor + GTP + H+ → tungsten bispterin cofactor mono-guanine dinucleotide + Diphosphate  (cytosol)
   Genes: ETEC_4127 or (ETEC_4127 and ETEC_4126)

87. tungsten bispterin guanine dinucleotide synthase
   tungsten bispterin cofactor mono-guanine dinucleotide + GTP + H+ → tungsten bispterin cofactor guanine dinucleotide + Diphosphate  (cytosol)
   Genes: ETEC_4127 or (ETEC_4127 and ETEC_4126)

88. molybdenum cofactor synthase
   2 H+ + Molybdate + adenylated molybdopterin → AMP + Cu2+ + H2O + molybdenum cofactor  (cytosol)
   Genes: ETEC_0894

89. molybdopterin cytidine dinucleotide synthase
   CTP + H+ + molybdenum cofactor → molybdopterin cytosine dinucleotide + Diphosphate  (cytosol)
   Genes: ETEC_3071

90. molybdopterin guanine dinucleotide synthase
   GTP + H+ + molybdenum cofactor → molybdopterin guanine dinucleotide + Diphosphate  (cytosol)
   Genes: ETEC_4127 or (ETEC_4127 and ETEC_4126)

91. tungsten pterin cofactor synthase
   2 H+ + adenylated molybdopterin + tungstate → AMP + Cu2+ + H2O + tungsten binding cofactor  (cytosol)
   Genes: ETEC_0894

92. thiazole phosphate synthesis
   ATP + L-Cysteine + 1-deoxy-D-xylulose 5-phosphate + L-Tyrosine → 4-Hydroxy-benzyl-alcohol + 4-Methyl-5-(2-phosphoethyl)-thiazole + L-Alanine + AMP + CO2 + H2O + H+ + Diphosphate  (cytosol)
   Genes: ETEC_2687 and ETEC_4252 and (ETEC_4249 and ETEC_4250) and ETEC_0476 and ETEC_4251

93. gamma-glutamylcysteine synthetase, EC 6.3.2.2
   ATP + L-Cysteine + L-Glutamate → ADP + gamma-L-Glutamyl-L-cysteine + H+ + Phosphate  (cytosol)
   Genes: ETEC_2884

94. glutathione synthetase, EC 6.3.2.3
   ATP + gamma-L-Glutamyl-L-cysteine + Glycine → ADP + Reduced glutathione + H+ + Phosphate  (cytosol)
   Genes: ETEC_3137

95. formaldehyde glutathione ligase (spontaneous), EC 4.4.1.22
   Formaldehyde + Reduced glutathione ⇌ hydroxymethylglutathione  (cytosol)
   Genes: none (spontaneous)

96. formaldehyde dehydrogenase, EC 1.1.1, 1.1.1.284
   hydroxymethylglutathione + Nicotinamide adenine dinucleotide ⇌ S-Formylglutathione + H+ + Nicotinamide adenine dinucleotide - reduced  (cytosol)
   Genes: ETEC_0412

97. S-Formylglutathione hydralase, EC 3.1.2.12
   S-Formylglutathione + H2O → Formate + Reduced glutathione + H+  (cytosol)
   Genes: ETEC_2289 or ETEC_0411

98. glutathione oxidoreductase, EC 1.8.1.7
   Oxidized glutathione + H+ + Nicotinamide adenine dinucleotide phosphate - reduced ⇌ 2 Reduced glutathione + Nicotinamide adenine dinucleotide phosphate  (cytosol)
   Genes: ETEC_3747

99. Glutamyl-tRNA synthetase, EC 6.1.1, 6.1.1.17, 6.1.1.24
   ATP + L-Glutamate + tRNA (Glu) → AMP + L-Glutamyl-tRNA(Glu) + Diphosphate  (cytosol)
   Genes: ETEC_2516

100. glutamyl-tRNA reductase, EC 1.2.1.70
   L-Glutamyl-tRNA(Glu) + H+ + Nicotinamide adenine dinucleotide phosphate - reduced → L-Glutamate 1-semialdehyde + Nicotinamide adenine dinucleotide phosphate + tRNA (Glu)  (cytosol)
   Genes: ETEC_1314

101. glutamate-1-semialdehyde aminotransferase, EC 5.4.3.8
   L-Glutamate 1-semialdehyde ⇌ 5-Amino-4-oxopentanoate  (cytosol)
   Genes: ETEC_0150

102. porphobilinogen synthase, EC 4.2.1.24
   2 5-Amino-4-oxopentanoate → 2 H2O + H+ + Porphobilinogen  (cytosol)
   Genes: ETEC_0423

103. hydroxymethylbilane synthase, EC 2.5.1.61, 4.3.1.8
   H2O + 4 Porphobilinogen → Hydroxymethylbilane + 4 Ammonium  (cytosol)
   Genes: ETEC_4084

104. uroporphyrinogen-III synthase, EC 4.2.1.75
   Hydroxymethylbilane → H2O + Uroporphyrinogen III  (cytosol)
   Genes: ETEC_4083

105. uroporphyrinogen methyltransferase, EC 2.1.1.107
   2 S-Adenosyl-L-methionine + Uroporphyrinogen III → 2 S-Adenosyl-L-homocysteine + dihydrosirohydrochlorin + H+  (cytosol)
   Genes: ETEC_4082 or ETEC_3619

106. sirohydrochlorin dehydrogenase (NAD), EC 1.3.1.76
   dihydrosirohydrochlorin + Nicotinamide adenine dinucleotide → H+ + Nicotinamide adenine dinucleotide - reduced + sirohydrochlorin  (cytosol)
   Genes: ETEC_3619

107. Sirohydrochlorin cobaltochelatase, EC 4.99.1.3
   Co2+ + dihydrosirohydrochlorin → Cobalt-precorrin-2 + 2 H+  (cytosol)
   Genes: ETEC_3619

108. uroporphyrinogen decarboxylase (uroporphyrinogen III), EC 4.1.1.37
   4 H+ + Uroporphyrinogen III → 4 CO2 + Coproporphyrinogen III  (cytosol)
   Genes: ETEC_4257

109. coproporphyrinogen oxidase (O2 required), EC 1.3.3.3
   Coproporphyrinogen III + 2 H+ + O2 → 2 CO2 + 2 H2O + Protoporphyrinogen IX  (cytosol)
   Genes: ETEC_2549